ATP-driven transport in an organism or community that the file does not name
Subsystem of SRR9274985.asm1 (Gibbons-Lab/2021_microbiome_course_data), a genome-scale metabolic model of an organism or community that the file does not name. It holds 12 reactions and 15 genes.
The model file names no subsystems; reactions are grouped by the subsystem or pathway that their identifiers have in BiGG, VMH, KEGG or MetaCyc, so a group may be only a fragment of its pathway.

reaction | equation | compartment | EC | gene rule | PMID
L-arginine transport via ABC system | L-Arginine [extracellular space] + ATP [cytosol] + H2O [cytosol] -> ADP [cytosol] + L-Arginine [cytosol] + H+ [cytosol] + Phosphate [cytosol] | several | 3.6.3.21 | k141_31_33 or k141_41_2 or k141_58_50 or k141_80_113 or (k141_41_2 and k141_80_112) or (k141_41_2 and k141_41_3 and k141_80_112) | -
L-asparagine transport via ABC system | L-Asparagine [extracellular space] + ATP [cytosol] + H2O [cytosol] -> ADP [cytosol] + L-Asparagine [cytosol] + H+ [cytosol] + Phosphate [cytosol] | several | - | k141_31_33 or k141_41_2 or k141_58_50 or k141_80_113 | -
Glycine transport via ABC system | ATP [cytosol] + Glycine [extracellular space] + H2O [cytosol] -> ADP [cytosol] + Glycine [cytosol] + H+ [cytosol] + Phosphate [cytosol] | several | - | k141_31_33 or k141_41_2 or k141_58_50 or k141_80_113 | -
L-lysine transport via ABC system | ATP [cytosol] + H2O [cytosol] + L-Lysine [extracellular space] -> ADP [cytosol] + H+ [cytosol] + L-Lysine [cytosol] + Phosphate [cytosol] | several | 3.6.3.21 | k141_31_33 or k141_31_36 or k141_41_2 or k141_58_50 or k141_80_113 | -
NAabc | ATP [cytosol] + H2O [cytosol] + Sodium [extracellular space] -> ADP [cytosol] + H+ [cytosol] + Sodium [cytosol] + Phosphate [cytosol] | several | - | k141_38_72 or k141_59_16 | -
NO3abc | ATP [cytosol] + H2O [cytosol] + Nitrate [extracellular space] -> ADP [cytosol] + H+ [cytosol] + Nitrate [cytosol] + Phosphate [cytosol] | several | - | k141_31_60 | -
PHEabc | ATP [cytosol] + H2O [cytosol] + L-Phenylalanine [extracellular space] -> ADP [cytosol] + H+ [cytosol] + L-Phenylalanine [cytosol] + Phosphate [cytosol] | several | - | k141_31_33 or k141_41_2 or k141_58_50 or k141_80_113 | -
Raffinose transport via ABC system (import) | ATP [cytosol] + H2O [cytosol] + Raffinose [extracellular space] -> ADP [cytosol] + H+ [cytosol] + Phosphate [cytosol] + Raffinose [cytosol] | several | - | k141_52_4 | -
L-serine transport via ABC system | ATP [cytosol] + H2O [cytosol] + L-Serine [extracellular space] -> ADP [cytosol] + H+ [cytosol] + Phosphate [cytosol] + L-Serine [cytosol] | several | - | k141_31_33 or k141_41_2 or k141_58_50 or k141_80_113 | -
L-threonine transport via ABC system | ATP [cytosol] + H2O [cytosol] + L-Threonine [extracellular space] -> ADP [cytosol] + H+ [cytosol] + Phosphate [cytosol] + L-Threonine [cytosol] | several | - | k141_31_33 or k141_41_2 or k141_58_50 or k141_80_113 or (k141_34_19 and k141_34_20 and k141_34_21 and k141_34_22) | -
TRPabc | ATP [cytosol] + H2O [cytosol] + L-Tryptophan [extracellular space] -> ADP [cytosol] + H+ [cytosol] + Phosphate [cytosol] + L-Tryptophan [cytosol] | several | - | k141_31_33 or k141_41_2 or k141_58_50 or k141_80_113 | -
TYRabc | ATP [cytosol] + H2O [cytosol] + L-Tyrosine [extracellular space] -> ADP [cytosol] + H+ [cytosol] + Phosphate [cytosol] + L-Tyrosine [cytosol] | several | - | k141_31_33 or k141_41_2 or k141_58_50 or k141_80_113 | -